Starch and sucrose metabolism in an organism or community that the file does not name
Subsystem of AAA041L13_SEED_model (joshamilton/Hamilton_acI_2017), a genome-scale metabolic model of an organism or community that the file does not name. It holds 4 reactions and 6 genes.
The model file names no subsystems; reactions are grouped by the subsystem or pathway that their identifiers have in BiGG, VMH, KEGG or MetaCyc, so a group may be only a fragment of its pathway.

- H2O + CELB -> 2 D-Glucose in the cytosol_0. 1,4-beta-D-Glucan glucohydrolase (EC 3.2.1.21), encoded by AAA041L13_CDS_2087.
- H2O + CELB -> 2 beta-D-Glucose in the cytosol_0. beta-D-Glucoside glucohydrolase (EC 3.2.1.21), encoded by AAA041L13_CDS_2087.
- Glucose-1-phosphate + CTP <-> PPi + CDP-glucose in the cytosol_0. CTP:D-glucose-1-phosphate cytidylyltransferase (EC 2.7.7.33), encoded by AAA041L13_CDS_1977.
- Maltose + H2O -> 2 D-Glucose in the cytosol_0. alpha-D-Glucoside glucohydrolase (EC 3.2.1.20), encoded by (AAA041L13_CDS_1522 or AAA041L13_CDS_1495) or (AAA041L13_CDS_2767 or AAA041L13_CDS_2768).